iMM904SL (BioSystemsUM/MEWpy): Transport, Golgi Apparatus
Organism: Saccharomyces cerevisiae S288C
6 reactions and 2 genes.
The model file names no subsystems; reactions are grouped by the subsystem or pathway that their identifiers have in BiGG, VMH, KEGG or MetaCyc, so a group may be only a fragment of its pathway.

reaction | equation | compartment | EC | gene rule | PMID
GDPt3g: GDP Golgi transport via proton anitport | GDP [Golgi] + H [cytoplasm] ⇌ H [Golgi] + GDP [cytoplasm] | several | - | - | -
GDPMANNtg: GDP mannose antiport | GDP D mannose [cytoplasm] + GMP [Golgi] → GMP [cytoplasm] + GDP D mannose [Golgi] | several | 2.4.1.83 | VRG4 [YGL225W] | -
UDPGALt2g: UDPgalactose transport  Golgi apparatus | UDPgalactose [cytoplasm] → UDPgalactose [Golgi] | several | - | HUT1 [YPL244C] | -
PStg_SC: Phosphatidylserine Golgi transport  yeast specific | phosphatidylserine yeast specific [cytoplasm] ⇌ phosphatidylserine yeast specific [Golgi] | several | - | - | -
PEtg_SC: Phosphatidylethanolamine Golgi transport  yeast specific | phosphatidylethanolamine yeast specific [cytoplasm] ⇌ phosphatidylethanolamine yeast specific [Golgi] | several | - | - | -
CO2tg: CO2 Golgi transport | CO2 [cytoplasm] ⇌ CO2 [Golgi] | several | - | - | -